Pathway: Metabolic pathways - Rhizobium etli bv. phaseoli IE4803 (part 8 of 10)
KEGG pathway rep01100
Organism: Rhizobium etli bv. phaseoli IE4803 (Prokaryotes > Bacteria > Alphaproteobacteria > Rhizobium)
Projected from a reference pathway through KEGG orthologs, so not all of it need apply to this organism.

Further reactions:
- Cob(I)yrinate a,c diamide <=> Adenosyl cobyrinate a,c diamide. Cob(I)yrinate a,c diamide + ATP <=> Adenosyl cobyrinate a,c diamide + Triphosphate (R05220, EC 2.5.1.17). Catalysed by cob(I)alamin adenosyltransferase: IE4803_CH04162; cob(I)alamin adenosyltransferase: cobO.
- 1-(5'-Phosphoribosyl)-5-amino-4-imidazolecarboxamide <=> 5-Amino-4-imidazolecarboxyamide. 1-(5'-Phosphoribosyl)-5-amino-4-imidazolecarboxamide + Diphosphate <=> 5-Amino-4-imidazolecarboxyamide + 5-Phospho-alpha-D-ribose 1-diphosphate (R04378, EC 2.4.2.7). Catalysed by adenine phosphoribosyltransferase: apt-1, apt-2.
- Hypoxanthine <=> Adenine. Adenine + H2O <=> Hypoxanthine + Ammonia (R01244, EC 3.5.4.2). Catalysed by adenine deaminase: ade-1 (IE4803_CH03316), ade-2 (IE4803_CH03729).
- Hypoxanthine <=> Deoxyinosine. Deoxyinosine + Orthophosphate <=> Hypoxanthine + 2-Deoxy-D-ribose 1-phosphate (R02748, EC 2.4.2.1). Catalysed by purine-nucleoside phosphorylase: deoD.
- IMP <=> Hypoxanthine. IMP + Diphosphate <=> Hypoxanthine + 5-Phospho-alpha-D-ribose 1-diphosphate (R01132, EC 2.4.2.8). Catalysed by hypoxanthine phosphoribosyltransferase: hpt.
- Dimethylallyl diphosphate <=> tRNA containing 6-isopentenyladenosine. Dimethylallyl diphosphate + tRNA adenine <=> Diphosphate + tRNA containing 6-isopentenyladenosine (R01122, EC 2.5.1.75). Catalysed by tRNA dimethylallyltransferase: miaA (IE4803_CH02930).
- 3-Methyl-2-oxobutanoic acid <=> [Dihydrolipoyllysine-residue (2-methylpropanoyl)transferase] S-(2-methylpropanoyl)dihydrolipoyllysine. 3-Methyl-2-oxobutanoic acid + Enzyme N6-(lipoyl)lysine <=> [Dihydrolipoyllysine-residue (2-methylpropanoyl)transferase] S-(2-methylpropanoyl)dihydrolipoyllysine + CO2 (R01701, EC 1.2.4.4). Catalysed by 2-oxoisovalerate dehydrogenase E1 component subunit alpha: bkdA1; 2-oxoisovalerate dehydrogenase E1 component subunit beta: bkdA2.
- 2-Oxobutanoate <=> 2-(alpha-Hydroxypropyl)thiamine diphosphate. 2-Oxobutanoate + Thiamin diphosphate <=> 2-(alpha-Hydroxypropyl)thiamine diphosphate + CO2 (R10996, EC 1.2.4.4). Catalysed by 2-oxoisovalerate dehydrogenase E1 component subunit alpha: bkdA1; 2-oxoisovalerate dehydrogenase E1 component subunit beta: bkdA2.
- 2-(alpha-Hydroxypropyl)thiamine diphosphate <=> Enzyme N6-(S-propyldihydrolipoyl)lysine. 2-(alpha-Hydroxypropyl)thiamine diphosphate + Enzyme N6-(lipoyl)lysine <=> Enzyme N6-(S-propyldihydrolipoyl)lysine + Thiamin diphosphate (R10997, EC 1.2.4.4). Catalysed by 2-oxoisovalerate dehydrogenase E1 component subunit alpha: bkdA1; 2-oxoisovalerate dehydrogenase E1 component subunit beta: bkdA2.
- (S)-3-Methyl-2-oxopentanoic acid <=> [Dihydrolipoyllysine-residue (2-methylpropanoyl)transferase] S-(2-methylbutanoyl)dihydrolipoyllysine. (S)-3-Methyl-2-oxopentanoic acid + Enzyme N6-(lipoyl)lysine <=> [Dihydrolipoyllysine-residue (2-methylpropanoyl)transferase] S-(2-methylbutanoyl)dihydrolipoyllysine + CO2 (R04225, EC 1.2.4.4). Catalysed by 2-oxoisovalerate dehydrogenase E1 component subunit alpha: bkdA1; 2-oxoisovalerate dehydrogenase E1 component subunit beta: bkdA2.
- (S)-2-Methylbutanoyl-CoA <=> [Dihydrolipoyllysine-residue (2-methylpropanoyl)transferase] S-(2-methylbutanoyl)dihydrolipoyllysine. (S)-2-Methylbutanoyl-CoA + Enzyme N6-(dihydrolipoyl)lysine <=> CoA + [Dihydrolipoyllysine-residue (2-methylpropanoyl)transferase] S-(2-methylbutanoyl)dihydrolipoyllysine (R03174, EC 2.3.1.168). Catalysed by 2-oxoisovalerate dehydrogenase E2 component (dihydrolipoyl transacylase): bkdB.
- alpha-D-Glucose <=> D-Fructose (R00878, EC 5.3.1.5). Catalysed by xylose isomerase: IE4803_CH02046, xylA (IE4803_CH04034).
- D-Fructose <=> D-Fructose 6-phosphate. ATP + D-Fructose <=> ADP + D-Fructose 6-phosphate (R00760, EC 2.7.1.4). Catalysed by fructokinase: frk (IE4803_CH00513).
- D-Fructose 1-phosphate <=> Glycerone phosphate. D-Fructose 1-phosphate <=> Glycerone phosphate + D-Glyceraldehyde (R02568, EC 4.1.2.13). Catalysed by fructose-bisphosphate aldolase, class I: IE4803_CH03857; fructose-bisphosphate aldolase, class II: cbbA.
- D-Mannose <=> D-Mannose 6-phosphate. Protein N(pi)-phospho-L-histidine + D-Mannose <=> Protein histidine + D-Mannose 6-phosphate (R02630, EC 2.7.1.191). Catalysed by mannose PTS system EIIA component: IE4803_CH00032.
- alpha-D-Glucose <=> beta-D-Glucose (R01602, EC 5.1.3.3). Catalysed by aldose 1-epimerase: IE4803_CH04079, galM.
- beta-D-Glucose <=> beta-D-Glucose 6-phosphate. ATP + beta-D-Glucose <=> ADP + beta-D-Glucose 6-phosphate (R01600, EC 2.7.1.2). Catalysed by glucokinase: glk; glucokinase: IE4803_CH02244.
- alpha-D-Glucose <=> Dextrin. Dextrin + H2O <=> D-Glucose + Dextrin (R01791, EC 3.2.1.10, 3.2.1.3). Catalysed by glucoamylase: IE4803_PC00492; oligo-1,6-glucosidase: malL (IE4803_PD00181).
- CTP <=> CMP. CTP + H2O <=> CMP + Diphosphate (R00515, EC 3.6.1.9, 3.6.1.-). Catalysed by nucleoside triphosphate diphosphatase: mazG; nucleoside triphosphate pyrophosphatase: IE4803_CH00002, IE4803_CH00626.
- CMP <=> Cytidine. CMP + H2O <=> Cytidine + Orthophosphate (R00511, EC 3.1.3.5). Catalysed by 5'/3'-nucleotidase: surE; 5'-nucleotidase / UDP-sugar diphosphatase: IE4803_CH03931.
- Cytidine <=> Uridine. Cytidine + H2O <=> Uridine + Ammonia (R01878, EC 3.5.4.5). Catalysed by cytidine deaminase: cdd (IE4803_CH00215).
- Uracil <=> Cytosine. Cytosine + H2O <=> Uracil + Ammonia (R00974, EC 3.5.4.1). Catalysed by cytosine/creatinine deaminase: IE4803_CH03768, codA (IE4803_PD00461).
- Uracil <=> Pseudouridine 5'-phosphate. Uracil + D-Ribose 5-phosphate <=> Pseudouridine 5'-phosphate + H2O (R01055, EC 4.2.1.70). Catalysed by pseudouridylate synthase: psuG (IE4803_CH02367).
- CDP <=> CMP. ATP + CMP <=> ADP + CDP (R00512, EC 2.7.4.25). Catalysed by CMP/dCMP kinase: cmk (IE4803_CH00112).
- dCTP <=> dUTP. dCTP + H2O <=> dUTP + Ammonia (R02325, EC 3.5.4.13). Catalysed by dCTP deaminase: IE4803_CH00560.
- dUDP <=> dUMP. ATP + dUMP <=> ADP + dUDP (R02098, EC 2.7.4.9). Catalysed by dTMP kinase: tmk.
- L-Lysine <=> (3S)-3,6-Diaminohexanoate (R00461, EC 5.4.3.2). Catalysed by lysine 2,3-aminomutase: kamA (IE4803_CH04427).
- D-Lysine <=> 6-Amino-2-oxohexanoate. D-Lysine + 2-Oxo acid <=> 6-Amino-2-oxohexanoate + D-Amino acid (R02851, EC 2.6.1.21). Catalysed by D-alanine transaminase: dat.
- D-Serine <=> Pyruvate. D-Serine <=> Pyruvate + Ammonia (R00221, EC 4.3.1.18). Catalysed by D-serine dehydratase: dsdA (IE4803_CH02015).
- L-Serine <=> Dehydroalanine. L-Serine <=> Dehydroalanine + H2O (R00590, EC 4.3.1.17). Catalysed by L-serine dehydratase: sdaA; L-serine/L-threonine ammonia-lyase: IE4803_CH04480.
- L-Serine <=> 5,10-Methylenetetrahydromethanopterin. L-Serine + 5,6,7,8-Tetrahydromethanopterin <=> 5,10-Methylenetetrahydromethanopterin + Glycine + H2O (R09099, EC 2.1.2.1). Catalysed by glycine hydroxymethyltransferase: glyA-1, glyA-2.
- N-Acetyl-D-glucosamine <=> N-Acetyl-alpha-D-glucosamine 1-phosphate. N-Acetyl-D-glucosamine + ATP <=> N-Acetyl-alpha-D-glucosamine 1-phosphate + ADP (R08968, EC 2.7.1.162, 2.7.1.-). Catalysed by N-acetylmuramate 1-kinase: IE4803_CH00028.
- Chitobiose <=> N-Acetyl-D-glucosamine. Chitobiose + H2O <=> 2 N-Acetyl-D-glucosamine (R00022, EC 3.2.1.52). Catalysed by beta-N-acetylhexosaminidase: nagZ (IE4803_CH01852), IE4803_PA00266; hexosaminidase: IE4803_PA00356.
- Uroporphyrinogen I <=> Coproporphyrinogen I. Uroporphyrinogen I <=> Coproporphyrinogen I + 4 CO2 (R04972, EC 4.1.1.37). Catalysed by uroporphyrinogen decarboxylase: hemE.
- Heme <=> Heme O. Heme + H2O + trans,trans-Farnesyl diphosphate <=> Heme O + Diphosphate (R07411, EC 2.5.1.141). Catalysed by heme o synthase: ctaB (IE4803_CH00962).
- Heme O <=> Heme A. Heme O + H2O + 2 Acceptor <=> Heme A + 2 Reduced acceptor (R07412, EC 1.17.99.9). Catalysed by heme a synthase: ctaA (IE4803_CH01561).
- Hydroxyproline <=> L-1-Pyrroline-3-hydroxy-5-carboxylate. Hydroxyproline + NAD+ <=> L-1-Pyrroline-3-hydroxy-5-carboxylate + NADH + H+ (R03291, EC 1.5.1.2). Catalysed by pyrroline-5-carboxylate reductase: proC, IE4803_PC00480.
- Hydroxyproline <=> L-1-Pyrroline-3-hydroxy-5-carboxylate. Hydroxyproline + NADP+ <=> L-1-Pyrroline-3-hydroxy-5-carboxylate + NADPH + H+ (R03293, EC 1.5.1.2). Catalysed by pyrroline-5-carboxylate reductase: proC, IE4803_PC00480.
- L-Proline <=> D-Proline (R01255, EC 5.1.1.4). Catalysed by proline racemase: IE4803_PC00464, IE4803_PC00473.
- alpha-D-Ribose 1-phosphate <=> D-Ribose 5-phosphate (R01057, EC 5.4.2.2, 5.4.2.7). Catalysed by phosphoglucomutase: pgm; phosphopentomutase: deoB (IE4803_CH00222).
- UMP <=> UTP. UTP + H2O <=> UMP + Diphosphate (R00662, EC 3.6.1.9, 3.6.1.-). Catalysed by nucleoside triphosphate diphosphatase: mazG; nucleoside triphosphate pyrophosphatase: IE4803_CH00002, IE4803_CH00626.
- UMP <=> Uridine. UMP + H2O <=> Uridine + Orthophosphate (R00963, EC 3.1.3.5). Catalysed by 5'/3'-nucleotidase: surE; 5'-nucleotidase / UDP-sugar diphosphatase: IE4803_CH03931.
- UMP <=> Uracil. UMP + Diphosphate <=> Uracil + 5-Phospho-alpha-D-ribose 1-diphosphate (R00966, EC 2.4.2.9). Catalysed by uracil phosphoribosyltransferase: upp (IE4803_CH00220).
- Thiamin diphosphate <=> Thiamin triphosphate. Thiamin diphosphate + ADP <=> Thiamin triphosphate + AMP (R11319, EC 2.7.4.3). Catalysed by adenylate kinase: adk.
- Inositol 1-phosphate <=> myo-Inositol. Inositol 1-phosphate + H2O <=> myo-Inositol + Orthophosphate (R01185, EC 3.1.3.25). Catalysed by myo-inositol-1(or 4)-monophosphatase: IE4803_CH00852, suhB, IE4803_PD00215, IE4803_PD00480.
- myo-Inositol <=> 2,4,6/3,5-Pentahydroxycyclohexanone. myo-Inositol + NAD+ <=> 2,4,6/3,5-Pentahydroxycyclohexanone + NADH + H+ (R01183, EC 1.1.1.18). Catalysed by myo-inositol 2-dehydrogenase / D-chiro-inositol 1-dehydrogenase: idhA-1 (IE4803_CH03396), idhA-2 (IE4803_PC00529).
- 2,4,6/3,5-Pentahydroxycyclohexanone <=> 3D-3,5/4-Trihydroxycyclohexane-1,2-dione. 2,4,6/3,5-Pentahydroxycyclohexanone <=> 3D-3,5/4-Trihydroxycyclohexane-1,2-dione + H2O (R02782, EC 4.2.1.44). Catalysed by inosose dehydratase: iolE-1 (IE4803_CH01383), iolE-2 (IE4803_PC00496).
- 3D-3,5/4-Trihydroxycyclohexane-1,2-dione <=> 5-Deoxy-D-glucuronate. 3D-3,5/4-Trihydroxycyclohexane-1,2-dione + H2O <=> 5-Deoxy-D-glucuronate (R08603, EC 3.7.1.22). Catalysed by 3D-(3,5/4)-trihydroxycyclohexane-1,2-dione acylhydrolase (decyclizing): iolD (IE4803_CH01384).
- 5-Deoxy-D-glucuronate <=> 2-Deoxy-5-keto-D-gluconic acid (R08503, EC 5.3.1.30). Catalysed by 5-deoxy-glucuronate isomerase: iolB (IE4803_CH01382), IE4803_PD00054.
- Menaquinone <=> Menaquinol. Menaquinone + H+ + NADH <=> Menaquinol + NAD+ (R02964, EC 1.6.5.2). Catalysed by NAD(P)H dehydrogenase (quinone): wrbA (IE4803_CH02582); NAD(P)H dehydrogenase (quinone): IE4803_CH01050, IE4803_CH02903.
- 4-Hydroxybenzoate <=> 3,4-Dihydroxybenzoate. 4-Hydroxybenzoate + Oxygen + NADPH + H+ <=> 3,4-Dihydroxybenzoate + NADP+ + H2O (R01298, EC 1.14.13.2). Catalysed by p-hydroxybenzoate 3-monooxygenase: pobA (IE4803_CH03747).
- 2-Polyprenyl-6-methoxyphenol <=> 2-Polyprenyl-6-methoxy-1,4-benzoquinone. 2-Polyprenyl-6-methoxyphenol + Oxygen <=> 2-Polyprenyl-6-methoxy-1,4-benzoquinone + H2O (R08773, EC 1.14.13.-). Catalysed by 2-octaprenyl-6-methoxyphenol hydroxylase: IE4803_CH02035, IE4803_CH04360.
- 2-Polyprenyl-6-methoxy-1,4-benzoquinone <=> 2-Polyprenyl-3-methyl-6-methoxy-1,4-benzoquinone. 2-Polyprenyl-6-methoxy-1,4-benzoquinone + S-Adenosyl-L-methionine <=> 2-Polyprenyl-3-methyl-6-methoxy-1,4-benzoquinone + S-Adenosyl-L-homocysteine (R08774). Catalysed by demethylmenaquinone methyltransferase / 2-methoxy-6-polyprenyl-1,4-benzoquinol methylase: ubiE.
- 2-Polyprenyl-3-methyl-6-methoxy-1,4-benzoquinone <=> 2-Polyprenyl-3-methyl-5-hydroxy-6-methoxy-1,4-benzoquinone. 2-Polyprenyl-3-methyl-6-methoxy-1,4-benzoquinone + Reduced acceptor + Oxygen <=> 2-Polyprenyl-3-methyl-5-hydroxy-6-methoxy-1,4-benzoquinone + Acceptor + H2O (R08775, EC 1.14.13.-). Catalysed by 3-demethoxyubiquinol 3-hydroxylase: IE4803_CH02400.
- Links Ubiquinol and Ubiquinone. 2 Ubiquinol + Oxygen + 4 H+ <=> 2 Ubiquinone + 2 H2O + 4 H+ (R11325, EC 7.1.1.7). Catalysed by cytochrome bd ubiquinol oxidase subunit I: cydA (IE4803_PD00495); cytochrome bd ubiquinol oxidase subunit II: cydB (IE4803_PD00496).
- Links Ubiquinol and Ubiquinone. 2 Ubiquinol + Oxygen + 8 H+ <=> 2 Ubiquinone + 2 H2O + 8 H+ (R11335, EC 7.1.1.3). Catalysed by cytochrome o ubiquinol oxidase subunit II: cyoA (IE4803_PA00029); cytochrome o ubiquinol oxidase subunit I: cyoB (IE4803_PA00028).
- meso-2,6-Diaminoheptanedioate <=> UDP-N-acetylmuramoyl-L-alanyl-gamma-D-glutamyl-meso-2,6-diaminopimelate. ATP + UDP-N-acetylmuramoyl-L-alanyl-D-glutamate + meso-2,6-Diaminoheptanedioate <=> ADP + Orthophosphate + UDP-N-acetylmuramoyl-L-alanyl-gamma-D-glutamyl-meso-2,6-diaminopimelate (R02788, EC 6.3.2.13). Catalysed by UDP-N-acetylmuramoyl-L-alanyl-D-glutamate--2,6-diaminopimelate ligase: murE (IE4803_CH03077).
- UDP-N-acetylmuramoyl-L-alanyl-gamma-D-glutamyl-meso-2,6-diaminopimelate <=> UDP-N-acetylmuramoyl-L-alanyl-D-glutamyl-6-carboxy-L-lysyl-D-alanyl-D-alanine. ATP + UDP-N-acetylmuramoyl-L-alanyl-gamma-D-glutamyl-meso-2,6-diaminopimelate + D-Alanyl-D-alanine <=> ADP + Orthophosphate + UDP-N-acetylmuramoyl-L-alanyl-D-glutamyl-6-carboxy-L-lysyl-D-alanyl-D-alanine (R04617, EC 6.3.2.10). Catalysed by UDP-N-acetylmuramoyl-tripeptide--D-alanyl-D-alanine ligase: murF (IE4803_CH03076).
- UDP-N-acetylmuramoyl-L-alanyl-D-glutamyl-6-carboxy-L-lysyl-D-alanyl-D-alanine <=> Undecaprenyl-diphospho-N-acetylmuramoyl-L-alanyl-D-glutamyl-meso-2,6-diaminopimeloyl-D-alanyl-D-alanine. UDP-N-acetylmuramoyl-L-alanyl-D-glutamyl-6-carboxy-L-lysyl-D-alanyl-D-alanine + di-trans,poly-cis-Undecaprenyl phosphate <=> UMP + Undecaprenyl-diphospho-N-acetylmuramoyl-L-alanyl-D-glutamyl-meso-2,6-diaminopimeloyl-D-alanyl-D-alanine (R05630, EC 2.7.8.13). Catalysed by phospho-N-acetylmuramoyl-pentapeptide-transferase: mraY (IE4803_CH03075).
- Undecaprenyl-diphospho-N-acetylmuramoyl-L-alanyl-D-glutamyl-meso-2,6-diaminopimeloyl-D-alanyl-D-alanine <=> Undecaprenyl-diphospho-N-acetylmuramoyl-(N-acetylglucosamine)-L-alanyl-D-glutamyl-meso-2,6-diaminopimeloyl-D-alanyl-D-alanine. Undecaprenyl-diphospho-N-acetylmuramoyl-L-alanyl-D-glutamyl-meso-2,6-diaminopimeloyl-D-alanyl-D-alanine + UDP-N-acetyl-alpha-D-glucosamine <=> Undecaprenyl-diphospho-N-acetylmuramoyl-(N-acetylglucosamine)-L-alanyl-D-glutamyl-meso-2,6-diaminopimeloyl-D-alanyl-D-alanine + UDP (R05032, EC 2.4.1.227). Catalysed by UDP-N-acetylglucosamine--N-acetylmuramyl-(pentapeptide) pyrophosphoryl-undecaprenol N-acetylglucosamine transferase: murG (IE4803_CH03072).
- UDP-glucose <=> D-Glucose 1-phosphate. UDP-glucose + H2O <=> UMP + D-Glucose 1-phosphate (R00287, EC 3.6.1.9). Catalysed by nucleoside triphosphate diphosphatase: mazG.
- Sucrose <=> D-Glucose + D-Fructose. Sucrose + H2O <=> D-Fructose + D-Glucose (R00801, EC 3.2.1.10, 3.2.1.20, 3.2.1.26). Catalysed by oligo-1,6-glucosidase: malL; alpha-glucosidase: aglA (IE4803_CH00727), IE4803_CH03319; beta-fructofuranosidase: IE4803_PC00039, IE4803_PD00528.
- UDP-glucose <=> alpha,alpha'-Trehalose 6-phosphate. UDP-glucose + alpha-D-Glucose 6-phosphate <=> UDP + alpha,alpha'-Trehalose 6-phosphate (R02737, EC 2.4.1.15). Catalysed by trehalose 6-phosphate synthase: otsA (IE4803_CH00514).
- alpha,alpha'-Trehalose 6-phosphate <=> alpha,alpha-Trehalose. alpha,alpha'-Trehalose 6-phosphate + H2O <=> alpha,alpha-Trehalose + Orthophosphate (R02778, EC 3.1.3.12). Catalysed by trehalose 6-phosphate phosphatase: otsB (IE4803_PD00674).
- UDP-glucose <=> Cellulose. UDP-glucose + Cellulose <=> UDP + Cellulose (R02889, EC 2.4.1.12). Catalysed by cellulose synthase (UDP-forming): IE4803_CH01540.
- Cellobiose <=> D-Glucose. Cellobiose + H2O <=> 2 D-Glucose (R00306, EC 3.2.1.21). Catalysed by beta-glucosidase: bglS-1, bglS-2; beta-glucosidase: IE4803_CH04026.
- Cellulose <=> Cellodextrin. Cellulose + H2O <=> Cellulose + Cellodextrin (R11307, EC 3.2.1.4). Catalysed by endoglucanase: IE4803_CH00078, IE4803_CH00250.
- Cellodextrin <=> Cellobiose. Cellodextrin + (n-2) H2O <=> (n-2) D-Glucose + Cellobiose (R02887, EC 3.2.1.21). Catalysed by beta-glucosidase: bglS-1, bglS-2; beta-glucosidase: IE4803_CH04026.
- Cellodextrin <=> Cellobiose (R11308, EC 3.2.1.4). Catalysed by endoglucanase: IE4803_CH00078, IE4803_CH00250.
- beta-D-Glucoside <=> D-Glucose. beta-D-Glucoside + H2O <=> D-Glucose + ROH (R03527, EC 3.2.1.21). Catalysed by beta-glucosidase: bglS-1, bglS-2; beta-glucosidase: IE4803_CH04026.
- D-Glucuronolactone <=> D-Glucarate. D-Glucuronolactone + NAD+ + 2 H2O <=> D-Glucarate + NADH + H+ (R02957, EC 1.2.1.3). Catalysed by aldehyde dehydrogenase (NAD+): IE4803_PC00353, IE4803_PC00600.
- 5-Dehydro-4-deoxy-D-glucarate <=> 2,5-Dioxopentanoate. 5-Dehydro-4-deoxy-D-glucarate <=> 2,5-Dioxopentanoate + H2O + CO2 (R02279, EC 4.2.1.41). Catalysed by 5-dehydro-4-deoxyglucarate dehydratase: IE4803_CH02070, IE4803_PD00200.
- 2,5-Dioxopentanoate <=> 2-Oxoglutarate. 2,5-Dioxopentanoate + NAD+ + H2O <=> 2-Oxoglutarate + NADH + H+ (R11768, EC 1.2.1.-). Catalysed by alpha-ketoglutaric semialdehyde dehydrogenase: IE4803_CH03387.
- 3-Dehydro-L-gulonate <=> 3-Dehydro-L-gulonate 6-phosphate. 3-Dehydro-L-gulonate + ATP <=> 3-Dehydro-L-gulonate 6-phosphate + ADP (R07127, EC 2.7.1.53). Catalysed by L-xylulokinase: IE4803_PD00406.
- L-Xylulose <=> L-Xylulose 5-phosphate. ATP + L-Xylulose <=> ADP + L-Xylulose 5-phosphate (R01901, EC 2.7.1.53). Catalysed by L-xylulokinase: IE4803_PD00406.
- L-Arabinonate <=> 2-Dehydro-3-deoxy-L-arabinonate. L-Arabinonate <=> 2-Dehydro-3-deoxy-L-arabinonate + H2O (R02522, EC 4.2.1.25). Catalysed by L-arabonate dehydrase: ilvD-2 (IE4803_CH03386).
- O-Succinyl-L-homoserine <=> L-Homocysteine. O-Succinyl-L-homoserine + Hydrogen sulfide <=> L-Homocysteine + Succinate (R01288, EC 2.5.1.-). Catalysed by O-succinylhomoserine sulfhydrylase: metZ (IE4803_CH00559).
- Indolepyruvate <=> Indole-3-acetaldehyde. Indolepyruvate <=> Indole-3-acetaldehyde + CO2 (R01974, EC 4.1.1.74). Catalysed by indolepyruvate decarboxylase: IE4803_PC00499.
- Indole-3-acetaldehyde <=> Indole-3-acetate. Indole-3-acetaldehyde + NAD+ + H2O <=> Indole-3-acetate + NADH + H+ (R02678, EC 1.2.1.3). Catalysed by aldehyde dehydrogenase (NAD+): IE4803_PC00353, IE4803_PC00600.
- (Indol-3-yl)acetamide <=> Indole-3-acetate. (Indol-3-yl)acetamide + H2O <=> Indole-3-acetate + Ammonia (R03096, EC 3.5.1.4). Catalysed by amidase: IE4803_CH03641, IE4803_PA00302, IE4803_PD00457.
- (Indol-3-yl)acetamide <=> 3-Indoleacetonitrile. (Indol-3-yl)acetamide <=> 3-Indoleacetonitrile + H2O (R04020, EC 4.2.1.84). Catalysed by nitrile hydratase subunit alpha: nthA (IE4803_CH02919); nitrile hydratase subunit beta: nthB (IE4803_CH02918).
- 3-Oxoadipyl-CoA <=> 3-Oxoadipate. Succinyl-CoA + 3-Oxoadipate <=> Succinate + 3-Oxoadipyl-CoA (R02990, EC 2.8.3.6). Catalysed by 3-oxoadipate CoA-transferase, alpha subunit: pcaI (IE4803_PA00149); 3-oxoadipate CoA-transferase, beta subunit: pcaJ (IE4803_PA00150).
- 3-Oxoadipate <=> 2-Maleylacetate. 3-Oxoadipate + NAD+ <=> 2-Maleylacetate + NADH + H+ (R02988, EC 1.3.1.32). Catalysed by maleylacetate reductase: IE4803_PC00119.
- 3-Oxoadipate <=> 2-Maleylacetate. 3-Oxoadipate + NADP+ <=> 2-Maleylacetate + NADPH + H+ (R02989, EC 1.3.1.32). Catalysed by maleylacetate reductase: IE4803_PC00119.
- 3-Hydroxyanthranilate <=> Cinnavalininate. 2 3-Hydroxyanthranilate + 4 Oxygen <=> Cinnavalininate + 2 Superoxide + 2 Hydrogen peroxide + 2 H+ (R02670, EC 1.11.1.21). Catalysed by catalase-peroxidase: katG.
- Nicotinate D-ribonucleotide <=> Nicotinate. Nicotinate D-ribonucleotide + Diphosphate + ADP + Orthophosphate <=> Nicotinate + 5-Phospho-alpha-D-ribose 1-diphosphate + ATP + H2O + H+ (R01724, EC 6.3.4.21). Catalysed by nicotinate phosphoribosyltransferase: pncB (IE4803_CH00203).
- Nicotinate <=> Nicotinamide. Nicotinamide + H2O <=> Nicotinate + Ammonia (R01268, EC 3.5.1.19). Catalysed by nicotinamidase/pyrazinamidase: pncA (IE4803_CH03043).
- Nicotinate D-ribonucleotide <=> Deamino-NAD+. Deamino-NAD+ + H2O <=> AMP + Nicotinate D-ribonucleotide (R03004, EC 3.6.1.22, 3.6.1.9). Catalysed by NAD+ diphosphatase: IE4803_CH00145; nucleoside triphosphate diphosphatase: mazG.
- Nicotinate D-ribonucleotide <=> Nicotinate D-ribonucleoside. Nicotinate D-ribonucleotide + H2O <=> Nicotinate D-ribonucleoside + Orthophosphate (R03346, EC 3.1.3.5). Catalysed by 5'/3'-nucleotidase: surE; 5'-nucleotidase / UDP-sugar diphosphatase: IE4803_CH03931.
- Nicotinate D-ribonucleoside <=> Nicotinate. Nicotinate D-ribonucleoside + Orthophosphate <=> Nicotinate + alpha-D-Ribose 1-phosphate + H+ (R02295, EC 2.4.2.1). Catalysed by purine-nucleoside phosphorylase: deoD.
- NAD+ <=> NADP+. ATP + NAD+ <=> ADP + NADP+ (R00104, EC 2.7.1.23). Catalysed by NAD+ kinase: ppnK (IE4803_CH01657).
- NAD+ <=> NADP+. NADPH + NAD+ <=> NADP+ + NADH (R00112, EC 1.6.1.1). Catalysed by NAD(P) transhydrogenase: sthA (IE4803_CH01880).
- NAD+ <=> NADP+. NADPH + NAD+ + H+ <=> NADP+ + NADH + H+ (R13176, EC 7.1.1.1). Catalysed by proton-translocating NAD(P)+ transhydrogenase subunit alpha: pntAB (IE4803_CH03992), pntAA (IE4803_CH03993); proton-translocating NAD(P)+ transhydrogenase subunit beta: pntB (IE4803_CH03991).
- dGDP <=> dGTP. dGTP + Pyruvate <=> dGDP + Phosphoenolpyruvate (R01858, EC 2.7.1.40). Catalysed by pyruvate kinase: IE4803_CH03916.
- dGDP <=> dGMP. ATP + dGMP <=> ADP + dGDP (R02090, EC 2.7.4.8). Catalysed by guanylate kinase: gmk.
- dCDP <=> dCMP. ATP + dCMP <=> ADP + dCDP (R01665, EC 2.7.4.25). Catalysed by CMP/dCMP kinase: cmk.
- Links Enzyme N6-(lipoyl)lysine + 4-Methyl-2-oxopentanoate and [Dihydrolipoyllysine-residue (2-methylpropanoyl)transferase] S-(3-methylbutanoyl)dihydrolipoyllysine. 4-Methyl-2-oxopentanoate + Enzyme N6-(lipoyl)lysine <=> [Dihydrolipoyllysine-residue (2-methylpropanoyl)transferase] S-(3-methylbutanoyl)dihydrolipoyllysine + CO2 (R01702, EC 1.2.4.4). Catalysed by 2-oxoisovalerate dehydrogenase E1 component subunit alpha: bkdA1; 2-oxoisovalerate dehydrogenase E1 component subunit beta: bkdA2.
- L-Alanine <=> Pyruvate. L-Alanine + NAD+ + H2O <=> Pyruvate + Ammonia + NADH + H+ (R00396, EC 1.4.1.1). Catalysed by alanine dehydrogenase: ald (IE4803_CH01799); alanine dehydrogenase: ocd (IE4803_PC00586).
- L-Alanine <=> D-Alanine (R00401, EC 5.1.1.1). Catalysed by alanine racemase: alr (IE4803_CH01443), dadX (IE4803_PC00487).
- 2,3-Dihydroxytoluene <=> 2-Hydroxy-6-keto-2,4-heptadienoate. 2,3-Dihydroxytoluene + Oxygen <=> 2-Hydroxy-6-keto-2,4-heptadienoate (R04089, EC 1.13.11.2). Catalysed by catechol 2,3-dioxygenase: IE4803_CH01262.
- Formate <=> CO2. Formate + NAD+ <=> H+ + CO2 + NADH (R00519, EC 1.17.1.9). Catalysed by formate dehydrogenase major subunit: IE4803_CH04239; formate dehydrogenase iron-sulfur subunit: IE4803_CH04240; formate dehydrogenase subunit delta: IE4803_CH04237; formate dehydrogenase subunit gamma: IE4803_CH04241.
- 4-Guanidinobutanamide <=> 4-Guanidinobutanoate. 4-Guanidinobutanamide + H2O <=> 4-Guanidinobutanoate + Ammonia (R03180, EC 3.5.1.4). Catalysed by amidase: IE4803_CH03641, IE4803_PA00302, IE4803_PD00457.
- D-Arginine <=> 5-Guanidino-2-oxopentanoate. D-Arginine + 2-Oxo acid <=> 5-Guanidino-2-oxopentanoate + D-Amino acid (R02924, EC 2.6.1.21). Catalysed by D-alanine transaminase: dat.
- Indole <=> L-Tryptophan. L-Serine + Indole <=> L-Tryptophan + H2O (R00674, EC 4.2.1.20). Catalysed by tryptophan synthase alpha chain: trpA; tryptophan synthase beta chain: trpB.
- 3-Dehydroshikimate <=> Shikimate. Shikimate + NAD+ <=> 3-Dehydroshikimate + NADH + H+ (R06847, EC 1.1.1.24). Catalysed by quinate/shikimate dehydrogenase (NAD+): aroE-2 (IE4803_CH01956), aroE-3 (IE4803_PD00660).
- Pyridoxal phosphate <=> Pyridoxamine phosphate. Pyridoxamine phosphate + H2O + Oxygen <=> Pyridoxal phosphate + Ammonia + Hydrogen peroxide (R00277, EC 1.4.3.5). Catalysed by pyridoxamine 5'-phosphate oxidase: pdxH, IE4803_PC00015.
- Pyridoxamine phosphate <=> Pyridoxamine. ATP + Pyridoxamine <=> ADP + Pyridoxamine phosphate (R02493, EC 2.7.1.35). Catalysed by pyridoxine kinase: pdxY.
- D-Gluconic acid <=> D-Glucono-1,5-lactone. D-Glucono-1,5-lactone + H2O <=> D-Gluconic acid (R01519, EC 3.1.1.17). Catalysed by gluconolactonase: IE4803_CH04091, IE4803_PD00541, IE4803_PD00577.
- D-Glucono-1,5-lactone <=> D-Glucose. D-Glucose + Ubiquinone <=> D-Glucono-1,5-lactone + Ubiquinol (R06620, EC 1.1.5.2). Catalysed by quinoprotein glucose dehydrogenase: gcd (IE4803_CH01249).
- D-Gluconic acid <=> 6-Phospho-D-gluconate. ATP + D-Gluconic acid <=> ADP + 6-Phospho-D-gluconate (R01737, EC 2.7.1.12). Catalysed by gluconokinase: idnK-1 (IE4803_CH00769), idnK-2 (IE4803_PD00582).
- 2-Dehydro-3-deoxy-D-gluconate <=> (4S)-4,6-Dihydroxy-2,5-dioxohexanoate. 2-Dehydro-3-deoxy-D-gluconate + NAD+ <=> (4S)-4,6-Dihydroxy-2,5-dioxohexanoate + NADH + H+ (R01542, EC 1.1.1.127). Catalysed by 2-dehydro-3-deoxy-D-gluconate 5-dehydrogenase: kduD (IE4803_PA00359).
- O-Phospho-L-serine <=> L-Cysteine. O-Phospho-L-serine + Hydrogen sulfide <=> L-Cysteine + Orthophosphate (R07274, EC 2.5.1.47). Catalysed by cysteine synthase: cysK, cysB.
- Thiamine <=> 5-(2-Hydroxyethyl)-4-methylthiazole + 4-Amino-5-hydroxymethyl-2-methylpyrimidine. Thiamine + H2O <=> 4-Amino-5-hydroxymethyl-2-methylpyrimidine + 5-(2-Hydroxyethyl)-4-methylthiazole + H+ (R02133, EC 3.5.99.2). Catalysed by thiaminase (transcriptional activator TenA): IE4803_CH00270.
- 4-Amino-5-aminomethyl-2-methylpyrimidine <=> 4-Amino-5-hydroxymethyl-2-methylpyrimidine. 4-Amino-5-aminomethyl-2-methylpyrimidine + H2O <=> 4-Amino-5-hydroxymethyl-2-methylpyrimidine + Ammonia (R09993, EC 3.5.99.2). Catalysed by thiaminase (transcriptional activator TenA): IE4803_CH00270.
- Tryptamine <=> Indole-3-acetaldehyde. Tryptamine + H2O + Oxygen <=> Indole-3-acetaldehyde + Ammonia + Hydrogen peroxide (R02173, EC 1.4.3.4). Catalysed by monoamine oxidase: IE4803_PA00364.
- Thymine <=> Thymidine. Thymidine + Orthophosphate <=> Thymine + 2-Deoxy-D-ribose 1-phosphate (R01570, EC 2.4.2.4). Catalysed by thymidine phosphorylase: deoA (IE4803_CH00218).
- Thymidine <=> dTMP. ATP + Thymidine <=> ADP + dTMP (R01567, EC 2.7.1.21). Catalysed by thymidine kinase: tdk (IE4803_CH03305).
- dTTP <=> dTMP. dTTP + H2O <=> dTMP + Diphosphate (R11323, EC 3.6.1.9, 3.6.1.-). Catalysed by nucleoside triphosphate diphosphatase: mazG; nucleoside triphosphate pyrophosphatase: IE4803_CH00002, IE4803_CH00626.
- Thymidine <=> dTMP. dTMP + H2O <=> Thymidine + Orthophosphate (R01569, EC 3.1.3.5, 3.1.3.89). Catalysed by 5'/3'-nucleotidase: surE; 5'-nucleotidase: IE4803_CH01416; 5'-nucleotidase / UDP-sugar diphosphatase: IE4803_CH03931.
- 3-Hydroxypimeloyl-CoA <=> 3-Oxopimeloyl-CoA. 3-Hydroxypimeloyl-CoA + NAD+ <=> 3-Oxopimeloyl-CoA + NADH + H+ (R05305, EC 1.1.1.35). Catalysed by 3-hydroxyacyl-CoA dehydrogenase / enoyl-CoA hydratase / 3-hydroxybutyryl-CoA epimerase: fadJ.
- Biotin <=> Biotinyl-5'-AMP. ATP + Biotin <=> Diphosphate + Biotinyl-5'-AMP (R01074, EC 6.3.4.15). Catalysed by BirA family transcriptional regulator, biotin operon repressor / biotin---[acetyl-CoA-carboxylase] ligase: birA (IE4803_CH01619).
- Biotinyl-5'-AMP <=> Holo-[carboxylase]. Biotinyl-5'-AMP + Apo-[carboxylase] <=> AMP + Holo-[carboxylase] (R05145, EC 6.3.4.15). Catalysed by BirA family transcriptional regulator, biotin operon repressor / biotin---[acetyl-CoA-carboxylase] ligase: birA.
- (S)-Allantoin <=> (R)(-)-Allantoin (R03925, EC 5.1.99.3). Catalysed by allantoin racemase: IE4803_CH03137.
- Allantoate <=> (S)-Ureidoglycine. Allantoate + H2O <=> (S)-Ureidoglycine + Ammonia + CO2 (R02423, EC 3.5.3.9). Catalysed by allantoate deiminase: IE4803_PD00176.
- (S)-Ureidoglycine <=> (S)-Ureidoglycolate. (S)-Ureidoglycine + H2O <=> (S)-Ureidoglycolate + Ammonia (R05554, EC 3.5.3.26). Catalysed by (S)-ureidoglycine aminohydrolase: IE4803_PA00279.
- (S)-Ureidoglycolate <=> Urea. (S)-Ureidoglycolate <=> Glyoxylate + Urea (R00776, EC 4.3.2.3). Catalysed by ureidoglycolate lyase: allA (IE4803_CH03367).
- Urea <=> Urea-1-carboxylate. ATP + Urea + HCO3- <=> ADP + Orthophosphate + Urea-1-carboxylate (R00774, EC 6.3.4.6). Catalysed by urea/guanidine carboxylase: IE4803_CH03761.
